Central Metabolism in an organism or community that the file does not name
Subsystem of SRR9220281.asm1 (Gibbons-Lab/2021_microbiome_course_data), a genome-scale metabolic model of an organism or community that the file does not name. It holds 7 reactions and 6 genes.
The model file names no subsystems; reactions are grouped by the subsystem or pathway that their identifiers have in BiGG, VMH, KEGG or MetaCyc, so a group may be only a fragment of its pathway.

reaction | equation | compartment | EC | gene rule | PMID
1,3-propanediol dehydrogenase | 3-Hydroxypropanal + H+ + NADH <=> 1,3-Propanediol + NAD+ | cytosol | 1.1.1.202 | k141_72_7 or k141_74_43 | -
Oxidative decarboxylation of acetolacate chemical | (S)-2-Acetolactate + H+ + 0.5 O2 => CO2 + Diacetyl + H2O | cytosol | - | - | -
Isobutyryl-CoA mutase | Butanoyl-CoA <=> Isobutyryl-CoA | cytosol | 5.4.99.13 | - | -
Inositol 2-dehydrogenase | Myo-Inositol + NAD+ => 2-Inosose + H+ + NADH | cytosol | 1.1.1.18 | k141_1_67 or k141_55_8 | -
3-oxoacid CoA-transferase (Succinyl-CoA: acetoacetate) | Acetoacetate + Succinyl-CoA <=> Acetoacetyl-CoA + Succinate | cytosol | 2.8.3.5 | - | -
Fumarate reductase / succinate dehydrogenase (irreversible) (periplasmic, membrane potential dissipating) | 2 H+ [periplasm] + Menaquinone 8 [cytosol] + Succinate [cytosol] => Fumarate [cytosol] + 2 H+ [cytosol] + Menaquinol 8 [cytosol] | several | - | k141_17_12 | -
Pyruvate,phosphate dikinase. | ATP + Phosphate + Pyruvate => AMP + H+ + Phosphoenolpyruvate + Diphosphate | cytosol | 2.7.9.1 | k141_54_3 | -